beta-Alanine metabolism in Alistipes finegoldii (strain DSM 17242 / JCM 16770 / AHN 2437 / CCUG 46020 / CIP 107999)
Subsystem of Path2Models BMID000000142574, a genome-scale metabolic model of Alistipes finegoldii (strain DSM 17242 / JCM 16770 / AHN 2437 / CCUG 46020 / CIP 107999). It holds 2 reactions and 3 genes.
The model assigns no subsystems; reactions are grouped by the KEGG pathway of their KEGG reaction, so a group may be only a fragment of its pathway. Arrows are two-way because the pipeline did not curate directions.

1. (R)-Pantoate:beta-alanine ligase (AMP-forming) (MNXR4088_i), EC 6.3.2.1
   H(+) + diphosphate(3-) + AMP + (R)-pantothenate ⇌ beta-alanine zwitterion + ATP + (R)-pantoate  (intracellular)
   Genes: Alfi_2481

2. L-aspartate 1-carboxy-lyase (beta-alanine-forming) (MNXR855_i), EC 4.1.1.11, 4.1.1.15
   H(+) + L-aspartate(1-) ⇌ CO(2) + beta-alanine zwitterion  (intracellular)
   Genes: Alfi_2924 or Alfi_2480